iG2583_1286 (pascalaldo/bigg_models_data): Transport Inner Membrane
Organism: an organism or community that the file does not name
5 reactions and 2 genes.

1. Tartrate facilitated transport periplasm (TARTRtpp)
   L-tartrate [periplasm] <-> L-tartrate [cytosol]

2. Aminoimidazole riboside facilitated transport periplasm (AIRStpp)
   Aminoimidazole-riboside [periplasm] <-> Aminoimidazole-riboside [cytosol]

3. L cystine uptake via ABC system periplasm (CYSIabcpp), EC 3.6.3.21
   L-Cystine [periplasm] + H2O [cytosol] + ATP [cytosol] -> H+ [cytosol] + ADP [cytosol] + L-Cystine [cytosol] + Phosphate [cytosol]

4. Oxaloacetate transport via proton symport 2 H  periplasm (OAAt2_2pp)
   2 H+ [periplasm] + Oxaloacetate [periplasm] -> 2 H+ [cytosol] + Oxaloacetate [cytosol]
   Genes: G2583_4264

5. 4 hydroxyphenylacetate transport in via proton symport periplasm (4HOXPACt2pp)
   H+ [periplasm] + 4-Hydroxyphenylacetate [periplasm] -> H+ [cytosol] + 4-Hydroxyphenylacetate [cytosol]
   Genes: G2583_2786

Genes: G2583_4264, G2583_2786